Nicotinate and nicotinamide metabolism in Synechocystis sp. PCC 6803
Subsystem of Model Exported from COBRA Toolbox (emilpaulitz/PCM), a genome-scale metabolic model of Synechocystis sp. PCC 6803. It holds 9 reactions and 8 genes.

1. NAD transhydrogenase, EC 1.6.1.2
   NAD+ + NADPH => NADH + NADP+  (cytosol)
   Genes: COBRAProtein130 and COBRAProtein131

2. L-aspartate oxidase, EC 1.4.3.16
   L-Aspartate + Oxygen => H+ + Hydrogen peroxide + Iminoaspartate  (cytosol)
   Genes: COBRAProtein268

3. quinolinate synthase, EC 2.5.1.72
   Glycerone phosphate + Iminoaspartate => 2 H2O + Orthophosphate + Quinolinate  (cytosol)
   Genes: COBRAProtein269

4. nicotinate-nucleotide diphosphorylase (carboxylating), EC 2.4.2.19
   2 H+ + 5-Phospho-alpha-D-ribose 1-diphosphate + Quinolinate => CO2 + Nicotinate D-ribonucleotide + Diphosphate  (cytosol)
   Genes: COBRAProtein270

5. nicotinate-nucleotide adenylyltransferase reversible, EC 2.7.7.18
   ATP + H+ + Nicotinate D-ribonucleotide <=> Deamino-NAD+ + Diphosphate  (cytosol)
   Genes: COBRAProtein271 or COBRAProtein114

6. nicotinamide phosphoribosyltransferase, EC 2.4.2.11
   Nicotinate D-ribonucleotide + Diphosphate <=> H+ + Nicotinate + 5-Phospho-alpha-D-ribose 1-diphosphate  (cytosol)
   Genes: COBRAProtein275

7. NMN synthetase, EC 2.4.2.12
   H+ + 5-Phospho-alpha-D-ribose 1-diphosphate + Nicotinamide => Diphosphate + NMN  (cytosol)
   Genes: COBRAProtein275

8. nicotinamide-nucleotide adenylyltransferase, EC 2.7.7.1
   ATP + H+ + NMN => NAD+ + Diphosphate  (cytosol)
   Genes: COBRAProtein114

9. NAD nucleosidase, EC 3.2.2.5
   H2O + NAD+ => ADP-ribose + H+ + Nicotinamide  (cytosol)